# Metabolic pathways - Granulicella sp. WH15 (part 1 of 6)
KEGG pathway grw01100
Organism: Granulicella sp. WH15 (Prokaryotes > Bacteria > Acidobacteriota > Granulicella)
Genes are placed on KEGG's reference pathway by orthology. The organism may not use every step.
Class: Pathway map

Fatty acid biosynthesis, elongation (module M00083, complete in this genome)
1. Acetyl-[acyl-carrier protein] + Malonyl-[acyl-carrier protein] <=> Acetoacetyl-[acp]. Acetyl-[acyl-carrier protein] + Malonyl-[acyl-carrier protein] <=> Acetoacetyl-[acp] + CO2 + Acyl-carrier protein (R04355, EC 2.3.1.179). Catalysed by 3-oxoacyl-[acyl-carrier-protein] synthase II: fabF (FTO74_03010), fabF (FTO74_09445).
2. Acetoacetyl-[acp] <=> (3R)-3-Hydroxybutanoyl-[acyl-carrier protein]. (3R)-3-Hydroxybutanoyl-[acyl-carrier protein] + NADP+ <=> Acetoacetyl-[acp] + NADPH + H+ (R04533, EC 1.1.1.100). Catalysed by 3-oxoacyl-[acyl-carrier protein] reductase: FTO74_01345, FTO74_02910, FTO74_07555, fabG (FTO74_17955), FTO74_18520, FTO74_18610.
3. (3R)-3-Hydroxybutanoyl-[acyl-carrier protein] <=> But-2-enoyl-[acyl-carrier protein]. (3R)-3-Hydroxybutanoyl-[acyl-carrier protein] <=> But-2-enoyl-[acyl-carrier protein] + H2O (R04428, EC 4.2.1.59). Catalysed by 3-hydroxyacyl-[acyl-carrier-protein] dehydratase: fabZ (FTO74_01585).
4. But-2-enoyl-[acyl-carrier protein] <=> Butyryl-[acp]. Butyryl-[acp] + NAD+ <=> But-2-enoyl-[acyl-carrier protein] + NADH + H+ (R04429, EC 1.3.1.9). Catalysed by enoyl-[acyl-carrier protein] reductase I: FTO74_15095. Alternatively: Butyryl-[acp] + NADP+ <=> But-2-enoyl-[acyl-carrier protein] + NADPH + H+ (R04430, EC 1.3.1.10). Catalysed by enoyl-[acyl-carrier protein] reductase I: FTO74_15095.
5. Butyryl-[acp] + Malonyl-[acyl-carrier protein] <=> 3-Oxohexanoyl-[acp]. Butyryl-[acp] + Malonyl-[acyl-carrier protein] <=> 3-Oxohexanoyl-[acp] + CO2 + Acyl-carrier protein (R04952, EC 2.3.1.179). Catalysed by 3-oxoacyl-[acyl-carrier-protein] synthase II: fabF.
6. 3-Oxohexanoyl-[acp] <=> (3R)-3-Hydroxyhexanoyl-[acyl-carrier protein]. (3R)-3-Hydroxyhexanoyl-[acyl-carrier protein] + NADP+ <=> 3-Oxohexanoyl-[acp] + NADPH + H+ (R04953, EC 1.1.1.100). Catalysed by 3-oxoacyl-[acyl-carrier protein] reductase: FTO74_01345, FTO74_02910, FTO74_07555, fabG, FTO74_18520, FTO74_18610.
7. (3R)-3-Hydroxyhexanoyl-[acyl-carrier protein] <=> trans-Hex-2-enoyl-[acp]. (3R)-3-Hydroxyhexanoyl-[acyl-carrier protein] <=> trans-Hex-2-enoyl-[acp] + H2O (R04954, EC 4.2.1.59). Catalysed by 3-hydroxyacyl-[acyl-carrier-protein] dehydratase: fabZ.
8. trans-Hex-2-enoyl-[acp] <=> Hexanoyl-[acp]. Hexanoyl-[acp] + NAD+ <=> trans-Hex-2-enoyl-[acp] + NADH + H+ (R04955, EC 1.3.1.9). Catalysed by enoyl-[acyl-carrier protein] reductase I: FTO74_15095. Alternatively: Hexanoyl-[acp] + NADP+ <=> trans-Hex-2-enoyl-[acp] + NADPH + H+ (R04956, EC 1.3.1.10). Catalysed by enoyl-[acyl-carrier protein] reductase I: FTO74_15095.
9. Hexanoyl-[acp] + Malonyl-[acyl-carrier protein] <=> 3-Oxooctanoyl-[acp]. Hexanoyl-[acp] + Malonyl-[acyl-carrier protein] <=> 3-Oxooctanoyl-[acp] + CO2 + Acyl-carrier protein (R04957, EC 2.3.1.179). Catalysed by 3-oxoacyl-[acyl-carrier-protein] synthase II: fabF.
10. 3-Oxooctanoyl-[acp] <=> (3R)-3-Hydroxyoctanoyl-[acyl-carrier protein]. (3R)-3-Hydroxyoctanoyl-[acyl-carrier protein] + NADP+ <=> 3-Oxooctanoyl-[acp] + NADPH + H+ (R04536, EC 1.1.1.100). Catalysed by 3-oxoacyl-[acyl-carrier protein] reductase: FTO74_01345, FTO74_02910, FTO74_07555, fabG, FTO74_18520, FTO74_18610.
11. (3R)-3-Hydroxyoctanoyl-[acyl-carrier protein] <=> trans-Oct-2-enoyl-[acp]. (3R)-3-Hydroxyoctanoyl-[acyl-carrier protein] <=> trans-Oct-2-enoyl-[acp] + H2O (R04537, EC 4.2.1.59). Catalysed by 3-hydroxyacyl-[acyl-carrier-protein] dehydratase: fabZ.
12. trans-Oct-2-enoyl-[acp] <=> Octanoyl-[acp]. Octanoyl-[acp] + NAD+ <=> trans-Oct-2-enoyl-[acp] + NADH + H+ (R04958, EC 1.3.1.9). Catalysed by enoyl-[acyl-carrier protein] reductase I: FTO74_15095. Alternatively: Octanoyl-[acp] + NADP+ <=> trans-Oct-2-enoyl-[acp] + NADPH + H+ (R04959, EC 1.3.1.10). Catalysed by enoyl-[acyl-carrier protein] reductase I: FTO74_15095.
13. Octanoyl-[acp] + Malonyl-[acyl-carrier protein] <=> 3-Oxodecanoyl-[acp]. Octanoyl-[acp] + Malonyl-[acyl-carrier protein] <=> 3-Oxodecanoyl-[acp] + CO2 + Acyl-carrier protein (R04960, EC 2.3.1.179). Catalysed by 3-oxoacyl-[acyl-carrier-protein] synthase II: fabF.
14. 3-Oxodecanoyl-[acp] <=> (3R)-3-Hydroxydecanoyl-[acyl-carrier protein]. (3R)-3-Hydroxydecanoyl-[acyl-carrier protein] + NADP+ <=> 3-Oxodecanoyl-[acp] + NADPH (R04534, EC 1.1.1.100). Catalysed by 3-oxoacyl-[acyl-carrier protein] reductase: FTO74_01345, FTO74_02910, FTO74_07555, fabG, FTO74_18520, FTO74_18610.
15. (3R)-3-Hydroxydecanoyl-[acyl-carrier protein] <=> trans-Dec-2-enoyl-[acp]. (3R)-3-Hydroxydecanoyl-[acyl-carrier protein] <=> trans-Dec-2-enoyl-[acp] + H2O (R04535, EC 4.2.1.59). Catalysed by 3-hydroxyacyl-[acyl-carrier-protein] dehydratase: fabZ.
16. trans-Dec-2-enoyl-[acp] <=> Decanoyl-[acp]. Decanoyl-[acp] + NAD+ <=> trans-Dec-2-enoyl-[acp] + NADH + H+ (R04961, EC 1.3.1.9). Catalysed by enoyl-[acyl-carrier protein] reductase I: FTO74_15095. Alternatively: Decanoyl-[acp] + NADP+ <=> trans-Dec-2-enoyl-[acp] + NADPH + H+ (R04962, EC 1.3.1.10). Catalysed by enoyl-[acyl-carrier protein] reductase I: FTO74_15095.
17. Decanoyl-[acp] + Malonyl-[acyl-carrier protein] <=> 3-Oxododecanoyl-[acp]. Decanoyl-[acp] + Malonyl-[acyl-carrier protein] <=> 3-Oxododecanoyl-[acp] + CO2 + Acyl-carrier protein (R04963, EC 2.3.1.179). Catalysed by 3-oxoacyl-[acyl-carrier-protein] synthase II: fabF.
18. 3-Oxododecanoyl-[acp] <=> (3R)-3-Hydroxydodecanoyl-[acyl-carrier protein]. (3R)-3-Hydroxydodecanoyl-[acyl-carrier protein] + NADP+ <=> 3-Oxododecanoyl-[acp] + NADPH + H+ (R04964, EC 1.1.1.100). Catalysed by 3-oxoacyl-[acyl-carrier protein] reductase: FTO74_01345, FTO74_02910, FTO74_07555, fabG, FTO74_18520, FTO74_18610.
19. (3R)-3-Hydroxydodecanoyl-[acyl-carrier protein] <=> trans-Dodec-2-enoyl-[acp]. (3R)-3-Hydroxydodecanoyl-[acyl-carrier protein] <=> trans-Dodec-2-enoyl-[acp] + H2O (R04965, EC 4.2.1.59). Catalysed by 3-hydroxyacyl-[acyl-carrier-protein] dehydratase: fabZ.
20. trans-Dodec-2-enoyl-[acp] <=> Dodecanoyl-[acyl-carrier protein]. Dodecanoyl-[acyl-carrier protein] + NAD+ <=> trans-Dodec-2-enoyl-[acp] + NADH + H+ (R04724, EC 1.3.1.9). Catalysed by enoyl-[acyl-carrier protein] reductase I: FTO74_15095. Alternatively: Dodecanoyl-[acyl-carrier protein] + NADP+ <=> trans-Dodec-2-enoyl-[acp] + NADPH + H+ (R04725, EC 1.3.1.10). Catalysed by enoyl-[acyl-carrier protein] reductase I: FTO74_15095.
21. Dodecanoyl-[acyl-carrier protein] + Malonyl-[acyl-carrier protein] <=> 3-Oxotetradecanoyl-[acp]. Dodecanoyl-[acyl-carrier protein] + Malonyl-[acyl-carrier protein] <=> 3-Oxotetradecanoyl-[acp] + CO2 + Acyl-carrier protein (R04726, EC 2.3.1.179). Catalysed by 3-oxoacyl-[acyl-carrier-protein] synthase II: fabF.
22. 3-Oxotetradecanoyl-[acp] <=> (3R)-3-Hydroxytetradecanoyl-[acyl-carrier protein]. (3R)-3-Hydroxytetradecanoyl-[acyl-carrier protein] + NADP+ <=> 3-Oxotetradecanoyl-[acp] + NADPH + H+ (R04566, EC 1.1.1.100). Catalysed by 3-oxoacyl-[acyl-carrier protein] reductase: FTO74_01345, FTO74_02910, FTO74_07555, fabG, FTO74_18520, FTO74_18610.
23. (3R)-3-Hydroxytetradecanoyl-[acyl-carrier protein] <=> trans-Tetradec-2-enoyl-[acp]. (3R)-3-Hydroxytetradecanoyl-[acyl-carrier protein] <=> trans-Tetradec-2-enoyl-[acp] + H2O (R04568, EC 4.2.1.59). Catalysed by 3-hydroxyacyl-[acyl-carrier-protein] dehydratase: fabZ.
24. trans-Tetradec-2-enoyl-[acp] <=> Tetradecanoyl-[acp]. Tetradecanoyl-[acp] + NAD+ <=> trans-Tetradec-2-enoyl-[acp] + NADH + H+ (R04966, EC 1.3.1.9). Catalysed by enoyl-[acyl-carrier protein] reductase I: FTO74_15095. Alternatively: Tetradecanoyl-[acp] + NADP+ <=> trans-Tetradec-2-enoyl-[acp] + NADPH + H+ (R04967, EC 1.3.1.10). Catalysed by enoyl-[acyl-carrier protein] reductase I: FTO74_15095.
25. Tetradecanoyl-[acp] + Malonyl-[acyl-carrier protein] <=> 3-Oxohexadecanoyl-[acp]. Tetradecanoyl-[acp] + Malonyl-[acyl-carrier protein] <=> 3-Oxohexadecanoyl-[acp] + CO2 + Acyl-carrier protein (R04968, EC 2.3.1.179). Catalysed by 3-oxoacyl-[acyl-carrier-protein] synthase II: fabF.
26. 3-Oxohexadecanoyl-[acp] <=> (3R)-3-Hydroxypalmitoyl-[acyl-carrier protein]. (3R)-3-Hydroxypalmitoyl-[acyl-carrier protein] + NADP+ <=> 3-Oxohexadecanoyl-[acp] + NADPH + H+ (R04543, EC 1.1.1.100). Catalysed by 3-oxoacyl-[acyl-carrier protein] reductase: FTO74_01345, FTO74_02910, FTO74_07555, fabG, FTO74_18520, FTO74_18610.
27. (3R)-3-Hydroxypalmitoyl-[acyl-carrier protein] <=> trans-Hexadec-2-enoyl-[acp]. (3R)-3-Hydroxypalmitoyl-[acyl-carrier protein] <=> trans-Hexadec-2-enoyl-[acp] + H2O (R04544, EC 4.2.1.59). Catalysed by 3-hydroxyacyl-[acyl-carrier-protein] dehydratase: fabZ.
28. trans-Hexadec-2-enoyl-[acp] <=> Hexadecanoyl-[acp]. Hexadecanoyl-[acp] + NAD+ <=> trans-Hexadec-2-enoyl-[acp] + NADH + H+ (R04969, EC 1.3.1.9). Catalysed by enoyl-[acyl-carrier protein] reductase I: FTO74_15095. Alternatively: Hexadecanoyl-[acp] + NADP+ <=> trans-Hexadec-2-enoyl-[acp] + NADPH + H+ (R04970, EC 1.3.1.10). Catalysed by enoyl-[acyl-carrier protein] reductase I: FTO74_15095.

Pentose phosphate pathway (Pentose phosphate cycle) (module M00004, complete in this genome)
1. beta-D-Glucose 6-phosphate <=> D-Glucono-1,5-lactone 6-phosphate. beta-D-Glucose 6-phosphate + NADP+ <=> D-Glucono-1,5-lactone 6-phosphate + NADPH + H+ (R02736, EC 1.1.1.363, 1.1.1.49). Catalysed by glucose-6-phosphate 1-dehydrogenase: zwf (FTO74_01595), zwf (FTO74_18200). Alternatively: beta-D-Glucose 6-phosphate + NAD+ <=> D-Glucono-1,5-lactone 6-phosphate + NADH + H+ (R10907, EC 1.1.1.363). Catalysed by glucose-6-phosphate 1-dehydrogenase: zwf.
2. D-Glucono-1,5-lactone 6-phosphate <=> 6-Phospho-D-gluconate. D-Glucono-1,5-lactone 6-phosphate + H2O <=> 6-Phospho-D-gluconate (R02035, EC 3.1.1.31). Catalysed by 6-phosphogluconolactonase: pgl (FTO74_18195); 6-phosphogluconolactonase: FTO74_07485, FTO74_07495, FTO74_11730, FTO74_18080.
3. 6-Phospho-D-gluconate <=> D-Ribulose 5-phosphate. 6-Phospho-D-gluconate + NADP+ <=> D-Ribulose 5-phosphate + CO2 + NADPH + H+ (R01528, EC 1.1.1.44). Catalysed by 6-phosphogluconate dehydrogenase: gnd (FTO74_01500), gnd (FTO74_18205). Alternatively: 6-Phospho-D-gluconate + NAD+ <=> D-Ribulose 5-phosphate + CO2 + NADH + H+ (R10221, EC 1.1.1.343). Catalysed by 6-phosphogluconate dehydrogenase: gnd.
4. D-Ribulose 5-phosphate <=> D-Xylulose 5-phosphate (R01529, EC 5.1.3.1). Catalysed by ribulose-phosphate 3-epimerase: FTO74_17075.
5. From the product of step 3: D-Ribulose 5-phosphate <=> D-Ribose 5-phosphate. D-Ribose 5-phosphate <=> D-Ribulose 5-phosphate (R01056, EC 5.3.1.6). Catalysed by ribose 5-phosphate isomerase A: rpiA (FTO74_16140); ribose 5-phosphate isomerase B: rpiB (FTO74_18220).
6. D-Ribose 5-phosphate + D-Xylulose 5-phosphate <=> Sedoheptulose 7-phosphate + D-Glyceraldehyde 3-phosphate. Sedoheptulose 7-phosphate + D-Glyceraldehyde 3-phosphate <=> D-Ribose 5-phosphate + D-Xylulose 5-phosphate (R01641, EC 2.2.1.1). Catalysed by transketolase: FTO74_06295, FTO74_06300, FTO74_13190, tkt (FTO74_18225).
7. Sedoheptulose 7-phosphate + D-Glyceraldehyde 3-phosphate <=> D-Erythrose 4-phosphate + D-Fructose 6-phosphate (R08575, EC 2.2.1.2). Catalysed by transaldolase: FTO74_00450, tal (FTO74_09695).
8. D-Erythrose 4-phosphate + D-Xylulose 5-phosphate <=> D-Fructose 6-phosphate + D-Glyceraldehyde 3-phosphate. D-Fructose 6-phosphate + D-Glyceraldehyde 3-phosphate <=> D-Erythrose 4-phosphate + D-Xylulose 5-phosphate (R01067, EC 2.2.1.1). Catalysed by transketolase: FTO74_06295, FTO74_06300, FTO74_13190, tkt.
9. D-Fructose 6-phosphate <=> alpha-D-Glucose 6-phosphate. alpha-D-Glucose 6-phosphate <=> D-Fructose 6-phosphate (R13199, EC 5.3.1.9). Catalysed by glucose-6-phosphate isomerase: FTO74_12185.
10. alpha-D-Glucose 6-phosphate <=> beta-D-Glucose 6-phosphate (R02739, EC 5.1.3.15, 5.3.1.9). Catalysed by glucose-6-phosphate 1-epimerase: FTO74_18855; glucose-6-phosphate isomerase: FTO74_12185.

Valine/isoleucine biosynthesis, pyruvate => valine / 2-oxobutanoate => isoleucine (module M00019, complete in this genome)
1. Pyruvate <=> (S)-2-Acetolactate. (S)-2-Acetolactate + CO2 <=> 2 Pyruvate (R00226, EC 2.2.1.6). Catalysed by acetolactate synthase I/II/III large subunit: ilvB (FTO74_02280), alsS (FTO74_09595), alsS (FTO74_10610); acetolactate synthase I/III small subunit: FTO74_02170, ilvN (FTO74_02265).
2. (S)-2-Acetolactate <=> 3-Hydroxy-3-methyl-2-oxobutanoic acid (R05071, EC 1.1.1.86). Catalysed by ketol-acid reductoisomerase: ilvC (FTO74_02260).
3. 3-Hydroxy-3-methyl-2-oxobutanoic acid => (R)-2,3-Dihydroxy-3-methylbutanoate. (R)-2,3-Dihydroxy-3-methylbutanoate + NADP+ <=> 3-Hydroxy-3-methyl-2-oxobutanoic acid + NADPH + H+ (R04440, EC 1.1.1.86). Catalysed by ketol-acid reductoisomerase: ilvC.
* Alternative to steps 2-3: (S)-2-Acetolactate => (R)-2,3-Dihydroxy-3-methylbutanoate. (R)-2,3-Dihydroxy-3-methylbutanoate + NADP+ <=> (S)-2-Acetolactate + NADPH + H+ (R04439, EC 1.1.1.86). Catalysed by ketol-acid reductoisomerase: ilvC.
4. (R)-2,3-Dihydroxy-3-methylbutanoate <=> 3-Methyl-2-oxobutanoic acid. (R)-2,3-Dihydroxy-3-methylbutanoate <=> 3-Methyl-2-oxobutanoic acid + H2O (R04441, EC 4.2.1.9). Catalysed by dihydroxy-acid dehydratase: ilvD (FTO74_02285).
5. 3-Methyl-2-oxobutanoic acid <=> L-Valine. L-Valine + 2-Oxoglutarate <=> 3-Methyl-2-oxobutanoic acid + L-Glutamate (R01214, EC 2.6.1.42). Catalysed by branched-chain amino acid aminotransferase: FTO74_01695.
6. New starting compound: 2-Oxobutanoate <=> (S)-2-Aceto-2-hydroxybutanoate. Pyruvate + 2-Oxobutanoate <=> (S)-2-Aceto-2-hydroxybutanoate + CO2 (R08648, EC 2.2.1.6). Catalysed by acetolactate synthase I/II/III large subunit: ilvB, alsS; acetolactate synthase I/III small subunit: FTO74_02170, ilvN.
7. (S)-2-Aceto-2-hydroxybutanoate <=> (R)-3-Hydroxy-3-methyl-2-oxopentanoate (R05069, EC 1.1.1.86). Catalysed by ketol-acid reductoisomerase: ilvC.
8. (R)-3-Hydroxy-3-methyl-2-oxopentanoate => (R)-2,3-Dihydroxy-3-methylpentanoate. (R)-2,3-Dihydroxy-3-methylpentanoate + NADP+ <=> (R)-3-Hydroxy-3-methyl-2-oxopentanoate + NADPH + H+ (R05068, EC 1.1.1.86). Catalysed by ketol-acid reductoisomerase: ilvC.
9. (R)-2,3-Dihydroxy-3-methylpentanoate <=> (S)-3-Methyl-2-oxopentanoic acid. (R)-2,3-Dihydroxy-3-methylpentanoate <=> (S)-3-Methyl-2-oxopentanoic acid + H2O (R05070, EC 4.2.1.9). Catalysed by dihydroxy-acid dehydratase: ilvD.
10. (S)-3-Methyl-2-oxopentanoic acid <=> L-Isoleucine. L-Isoleucine + 2-Oxoglutarate <=> (S)-3-Methyl-2-oxopentanoic acid + L-Glutamate (R02199, EC 2.6.1.42). Catalysed by branched-chain amino acid aminotransferase: FTO74_01695.

De novo purine biosynthesis, PRPP + glutamine => IMP (module M00048, complete in this genome)
1. 5-Phospho-alpha-D-ribose 1-diphosphate + L-Glutamine <=> 5-Phosphoribosylamine. 5-Phosphoribosylamine + Diphosphate + L-Glutamate <=> L-Glutamine + 5-Phospho-alpha-D-ribose 1-diphosphate + H2O (R01072, EC 2.4.2.14). Catalysed by amidophosphoribosyltransferase: FTO74_00870.
2. 5-Phosphoribosylamine <=> 5'-Phosphoribosylglycinamide. ATP + 5-Phosphoribosylamine + Glycine <=> ADP + Orthophosphate + 5'-Phosphoribosylglycinamide (R04144, EC 6.3.4.13). Catalysed by phosphoribosylamine---glycine ligase: purD (FTO74_03135).
3. 5'-Phosphoribosylglycinamide <=> 5'-Phosphoribosyl-N-formylglycinamide. 10-Formyltetrahydrofolate + 5'-Phosphoribosylglycinamide <=> Tetrahydrofolate + 5'-Phosphoribosyl-N-formylglycinamide (R04325, EC 2.1.2.2). Catalysed by phosphoribosylglycinamide formyltransferase 1: FTO74_01180.
4. 5'-Phosphoribosyl-N-formylglycinamide <=> 2-(Formamido)-N1-(5'-phosphoribosyl)acetamidine. ATP + 5'-Phosphoribosyl-N-formylglycinamide + L-Glutamine + H2O <=> ADP + Orthophosphate + 2-(Formamido)-N1-(5'-phosphoribosyl)acetamidine + L-Glutamate (R04463, EC 6.3.5.3). Catalysed by phosphoribosylformylglycinamidine synthase subunit PurS: purS (FTO74_04355); phosphoribosylformylglycinamidine synthase subunit PurQ / glutaminase: purQ (FTO74_10910); phosphoribosylformylglycinamidine synthase subunit PurL: purL (FTO74_00865).
5. 2-(Formamido)-N1-(5'-phosphoribosyl)acetamidine <=> Aminoimidazole ribotide. ATP + 2-(Formamido)-N1-(5'-phosphoribosyl)acetamidine <=> ADP + Orthophosphate + Aminoimidazole ribotide (R04208, EC 6.3.3.1). Catalysed by phosphoribosylformylglycinamidine cyclo-ligase: FTO74_01175.
6. Aminoimidazole ribotide <=> 5-Carboxyamino-1-(5-phospho-D-ribosyl)imidazole. ATP + Aminoimidazole ribotide + HCO3- <=> ADP + Orthophosphate + 5-Carboxyamino-1-(5-phospho-D-ribosyl)imidazole (R07404, EC 6.3.4.18). Catalysed by 5-(carboxyamino)imidazole ribonucleotide synthase: purK (FTO74_00075).
7. 5-Carboxyamino-1-(5-phospho-D-ribosyl)imidazole <=> 1-(5-Phospho-D-ribosyl)-5-amino-4-imidazolecarboxylate (R07405, EC 5.4.99.18). Catalysed by 5-(carboxyamino)imidazole ribonucleotide mutase: purE (FTO74_00080).
8. 1-(5-Phospho-D-ribosyl)-5-amino-4-imidazolecarboxylate <=> 1-(5'-Phosphoribosyl)-5-amino-4-(N-succinocarboxamide)-imidazole. ATP + 1-(5-Phospho-D-ribosyl)-5-amino-4-imidazolecarboxylate + L-Aspartate <=> ADP + Orthophosphate + 1-(5'-Phosphoribosyl)-5-amino-4-(N-succinocarboxamide)-imidazole (R04591, EC 6.3.2.6). Catalysed by phosphoribosylaminoimidazole-succinocarboxamide synthase: FTO74_05895.
9. 1-(5'-Phosphoribosyl)-5-amino-4-(N-succinocarboxamide)-imidazole <=> 1-(5'-Phosphoribosyl)-5-amino-4-imidazolecarboxamide. 1-(5'-Phosphoribosyl)-5-amino-4-(N-succinocarboxamide)-imidazole <=> Fumarate + 1-(5'-Phosphoribosyl)-5-amino-4-imidazolecarboxamide (R04559, EC 4.3.2.2). Catalysed by adenylosuccinate lyase: FTO74_12390.
10. 1-(5'-Phosphoribosyl)-5-amino-4-imidazolecarboxamide <=> 1-(5'-Phosphoribosyl)-5-formamido-4-imidazolecarboxamide. 10-Formyltetrahydrofolate + 1-(5'-Phosphoribosyl)-5-amino-4-imidazolecarboxamide <=> Tetrahydrofolate + 1-(5'-Phosphoribosyl)-5-formamido-4-imidazolecarboxamide (R04560, EC 2.1.2.3). Catalysed by phosphoribosylaminoimidazolecarboxamide formyltransferase / IMP cyclohydrolase: purH (FTO74_05365).
11. 1-(5'-Phosphoribosyl)-5-formamido-4-imidazolecarboxamide <=> IMP. IMP + H2O <=> 1-(5'-Phosphoribosyl)-5-formamido-4-imidazolecarboxamide (R01127, EC 3.5.4.10). Catalysed by phosphoribosylaminoimidazolecarboxamide formyltransferase / IMP cyclohydrolase: purH.

Methionine biosynthesis, aspartate => homoserine => methionine (module M00017, complete in this genome)
1. L-Aspartate <=> 4-Phospho-L-aspartate. ATP + L-Aspartate <=> ADP + 4-Phospho-L-aspartate (R00480, EC 2.7.2.4). Catalysed by aspartate kinase: lysC (FTO74_03360).
2. 4-Phospho-L-aspartate <=> L-Aspartate 4-semialdehyde. L-Aspartate 4-semialdehyde + Orthophosphate + NADP+ <=> 4-Phospho-L-aspartate + NADPH + H+ (R02291, EC 1.2.1.11). Catalysed by aspartate-semialdehyde dehydrogenase: asd (FTO74_03365), FTO74_10860.
3. L-Aspartate 4-semialdehyde <=> L-Homoserine. L-Homoserine + NAD+ <=> L-Aspartate 4-semialdehyde + NADH + H+ (R01773, EC 1.1.1.3). Catalysed by homoserine dehydrogenase: FTO74_13515. Alternatively: L-Homoserine + NADP+ <=> L-Aspartate 4-semialdehyde + NADPH + H+ (R01775, EC 1.1.1.3). Catalysed by homoserine dehydrogenase: FTO74_13515.
4. L-Homoserine <=> O-Succinyl-L-homoserine. Succinyl-CoA + L-Homoserine <=> CoA + O-Succinyl-L-homoserine (R01777, EC 2.3.1.46). Catalysed by homoserine O-acetyltransferase/O-succinyltransferase: FTO74_01825, FTO74_17225.
5. O-Succinyl-L-homoserine <=> L-Cystathionine. O-Succinyl-L-homoserine + L-Cysteine <=> L-Cystathionine + Succinate (R03260, EC 2.5.1.48). Catalysed by cystathionine gamma-synthase: FTO74_13130.
6. From the product of step 3: L-Homoserine <=> O-Phospho-L-homoserine. ATP + L-Homoserine <=> ADP + O-Phospho-L-homoserine (R01771, EC 2.7.1.39). Catalysed by homoserine kinase: thrB (FTO74_11965).
7. O-Phospho-L-homoserine <=> L-Cystathionine. Reaction R13363. No gene is listed for this step.
8. L-Cystathionine <=> L-Homocysteine. L-Cystathionine + H2O <=> L-Homocysteine + Ammonia + Pyruvate (R01286, EC 4.4.1.13). Catalysed by cysteine-S-conjugate beta-lyase: FTO74_03895.
9. L-Homocysteine <=> L-Methionine. 5-Methyltetrahydrofolate + L-Homocysteine <=> Tetrahydrofolate + L-Methionine (R00946, EC 2.1.1.13). Catalysed by 5-methyltetrahydrofolate--homocysteine methyltransferase: FTO74_04430, metH (FTO74_04435); methionine synthase / methylenetetrahydrofolate reductase (NADH): FTO74_13325. Alternatively: 5-Methyltetrahydropteroyltri-L-glutamate + L-Homocysteine <=> Tetrahydropteroyltri-L-glutamate + L-Methionine (R04405, EC 2.1.1.14). Catalysed by 5-methyltetrahydropteroyltriglutamate--homocysteine methyltransferase: metE (FTO74_03580).

Heme biosynthesis, bacteria, glutamyl-tRNA => coproporphyrin III => heme (module M00926, complete in this genome)
1. L-Glutamyl-tRNA(Glu) <=> (S)-4-Amino-5-oxopentanoate. L-Glutamyl-tRNA(Glu) + NADPH + H+ <=> (S)-4-Amino-5-oxopentanoate + tRNA(Glu) + NADP+ (R04109, EC 1.2.1.70). Catalysed by glutamyl-tRNA reductase: FTO74_09405.
2. (S)-4-Amino-5-oxopentanoate <=> 5-Aminolevulinate. 5-Aminolevulinate <=> (S)-4-Amino-5-oxopentanoate (R02272, EC 5.4.3.8). Catalysed by glutamate-1-semialdehyde 2,1-aminomutase: hemL (FTO74_01145).
3. 5-Aminolevulinate <=> Porphobilinogen. 2 5-Aminolevulinate <=> Porphobilinogen + 2 H2O (R00036, EC 4.2.1.24). Catalysed by porphobilinogen synthase: hemB (FTO74_00040).
4. Porphobilinogen <=> Hydroxymethylbilane. 4 Porphobilinogen + H2O <=> Hydroxymethylbilane + 4 Ammonia (R00084, EC 2.5.1.61). Catalysed by hydroxymethylbilane synthase: hemC (FTO74_09400).
5. Hydroxymethylbilane <=> Uroporphyrinogen III. Hydroxymethylbilane <=> Uroporphyrinogen III + H2O (R03165, EC 4.2.1.75). Catalysed by uroporphyrinogen-III synthase: FTO74_08795.
6. Uroporphyrinogen III <=> Coproporphyrinogen III. Uroporphyrinogen III <=> Coproporphyrinogen III + 4 CO2 (R03197, EC 4.1.1.37). Catalysed by uroporphyrinogen decarboxylase: hemE (FTO74_04345).
7. Coproporphyrinogen III <=> Coproporphyrin III. Coproporphyrinogen III + 3 Oxygen <=> Coproporphyrin III + 3 Hydrogen peroxide (R04178, EC 1.3.3.15). Catalysed by protoporphyrinogen/coproporphyrinogen III oxidase: hemG (FTO74_04320).
8. Coproporphyrin III <=> Fe-coproporphyrin III. Fe-coproporphyrin III + 2 H+ <=> Coproporphyrin III + Fe2+ (R11329, EC 4.99.1.9). Catalysed by protoporphyrin/coproporphyrin ferrochelatase: FTO74_04340.
9. Fe-coproporphyrin III <=> Heme. Fe-coproporphyrin III + 2 Hydrogen peroxide <=> Heme + 2 CO2 + 4 H2O (R11522, EC 1.3.98.5). Catalysed by hydrogen peroxide-dependent heme synthase: FTO74_08745.

Deoxyribonucleotide biosynthesis, ADP/GDP/CDP/UDP => dATP/dGTP/dCTP/dUTP (module M00053, complete in this genome)
1. ADP <=> dADP. dADP + Thioredoxin disulfide + H2O <=> Thioredoxin + ADP (R02017, EC 1.17.4.1). Catalysed by ribonucleoside-diphosphate reductase alpha chain: FTO74_03575, FTO74_14885; ribonucleoside-diphosphate reductase beta chain: FTO74_03570.
2. dADP <=> dATP. ATP + dADP <=> ADP + dATP (R01137, EC 2.7.4.6). Catalysed by nucleoside-diphosphate kinase: FTO74_17440.
3. New starting compound: GDP <=> dGDP. dGDP + Thioredoxin disulfide + H2O <=> GDP + Thioredoxin (R02019, EC 1.17.4.1). Catalysed by ribonucleoside-diphosphate reductase alpha chain: FTO74_03575, FTO74_14885; ribonucleoside-diphosphate reductase beta chain: FTO74_03570.
4. dGDP <=> dGTP. ATP + dGDP <=> ADP + dGTP (R01857, EC 2.7.4.6). Catalysed by nucleoside-diphosphate kinase: FTO74_17440.
5. New starting compound: CDP <=> dCDP. dCDP + Thioredoxin disulfide + H2O <=> Thioredoxin + CDP (R02024, EC 1.17.4.1). Catalysed by ribonucleoside-diphosphate reductase alpha chain: FTO74_03575, FTO74_14885; ribonucleoside-diphosphate reductase beta chain: FTO74_03570.
6. dCDP <=> dCTP. ATP + dCDP <=> ADP + dCTP (R02326, EC 2.7.4.6). Catalysed by nucleoside-diphosphate kinase: FTO74_17440.
7. New starting compound: UDP <=> dUDP. dUDP + Thioredoxin disulfide + H2O <=> Thioredoxin + UDP (R02018, EC 1.17.4.1). Catalysed by ribonucleoside-diphosphate reductase alpha chain: FTO74_03575, FTO74_14885; ribonucleoside-diphosphate reductase beta chain: FTO74_03570.
8. dUDP <=> dUTP. ATP + dUDP <=> ADP + dUTP (R02331, EC 2.7.4.6). Catalysed by nucleoside-diphosphate kinase: FTO74_17440.

PreQ1 biosynthesis, GTP => 7-Aminomethyl-7-deazaguanine (module M00988, complete in this genome)
1. GTP <=> Formamidopyrimidine nucleoside triphosphate. GTP + H2O <=> Formamidopyrimidine nucleoside triphosphate (R00428, EC 3.5.4.16). Catalysed by GTP cyclohydrolase IA: folE (FTO74_08380).
2. Formamidopyrimidine nucleoside triphosphate <=> 2,5-Diaminopyrimidine nucleoside triphosphate. Formamidopyrimidine nucleoside triphosphate + H2O <=> 2,5-Diaminopyrimidine nucleoside triphosphate + Formate (R05046, EC 3.5.4.16). Catalysed by GTP cyclohydrolase IA: folE.
3. 2,5-Diaminopyrimidine nucleoside triphosphate <=> 2,5-Diamino-6-(5'-triphosphoryl-3',4'-trihydroxy-2'-oxopentyl)-amino-4-oxopyrimidine (R05048, EC 3.5.4.16). Catalysed by GTP cyclohydrolase IA: folE.
4. 2,5-Diamino-6-(5'-triphosphoryl-3',4'-trihydroxy-2'-oxopentyl)-amino-4-oxopyrimidine <=> 7,8-Dihydroneopterin 3'-triphosphate. 7,8-Dihydroneopterin 3'-triphosphate + H2O <=> 2,5-Diamino-6-(5'-triphosphoryl-3',4'-trihydroxy-2'-oxopentyl)-amino-4-oxopyrimidine (R04639, EC 3.5.4.16). Catalysed by GTP cyclohydrolase IA: folE.
5. 7,8-Dihydroneopterin 3'-triphosphate <=> 6-Carboxy-5,6,7,8-tetrahydropterin. 7,8-Dihydroneopterin 3'-triphosphate + H2O <=> 6-Carboxy-5,6,7,8-tetrahydropterin + Acetaldehyde + Triphosphate (R09959, EC 4.1.2.50). Catalysed by 6-pyruvoyltetrahydropterin/6-carboxytetrahydropterin synthase: FTO74_08370, FTO74_08375, queD (FTO74_14710).
6. 6-Carboxy-5,6,7,8-tetrahydropterin <=> 7-Carboxy-7-carbaguanine. 6-Carboxy-5,6,7,8-tetrahydropterin <=> 7-Carboxy-7-carbaguanine + Ammonia (R10002, EC 4.3.99.3). Catalysed by 7-carboxy-7-deazaguanine synthase: FTO74_14705.
7. 7-Carboxy-7-carbaguanine <=> 7-Cyano-7-carbaguanine. 2 ATP + Ammonia + 7-Carboxy-7-carbaguanine <=> 2 AMP + 2 Diphosphate + 7-Cyano-7-carbaguanine (R09978, EC 6.3.4.20). Catalysed by 7-cyano-7-deazaguanine synthase: queC (FTO74_14785).
8. 7-Cyano-7-carbaguanine <=> 7-Aminomethyl-7-carbaguanine. 7-Aminomethyl-7-carbaguanine + 2 NADP+ <=> 7-Cyano-7-carbaguanine + 2 NADPH + 2 H+ (R07605, EC 1.7.1.13). Catalysed by 7-cyano-7-deazaguanine reductase: queF (FTO74_10280).

Shikimate pathway, phosphoenolpyruvate + erythrose-4P => chorismate (module M00022, complete in this genome)
1. Phosphoenolpyruvate + D-Erythrose 4-phosphate <=> 2-Dehydro-3-deoxy-D-arabino-heptonate 7-phosphate. Phosphoenolpyruvate + D-Erythrose 4-phosphate + H2O <=> 2-Dehydro-3-deoxy-D-arabino-heptonate 7-phosphate + Orthophosphate (R01826, EC 2.5.1.54). Catalysed by 3-deoxy-7-phosphoheptulonate synthase: aroF (FTO74_00830).
2. 2-Dehydro-3-deoxy-D-arabino-heptonate 7-phosphate <=> 3-Dehydroquinate. 2-Dehydro-3-deoxy-D-arabino-heptonate 7-phosphate <=> 3-Dehydroquinate + Orthophosphate (R03083, EC 4.2.3.4). Catalysed by 3-dehydroquinate synthase: aroB (FTO74_17055).
3. 3-Dehydroquinate <=> 3-Dehydroshikimate. 3-Dehydroquinate <=> 3-Dehydroshikimate + H2O (R03084, EC 4.2.1.10). Catalysed by 3-dehydroquinate dehydratase / shikimate dehydrogenase: aroE (FTO74_15145).
4. 3-Dehydroshikimate <=> Shikimate. Shikimate + NADP+ <=> 3-Dehydroshikimate + NADPH + H+ (R02413, EC 1.1.1.25). Catalysed by 3-dehydroquinate dehydratase / shikimate dehydrogenase: aroE.
5. Shikimate <=> Shikimate 3-phosphate. ATP + Shikimate <=> ADP + Shikimate 3-phosphate (R02412, EC 2.7.1.71). Catalysed by shikimate kinase: FTO74_08440.
6. Shikimate 3-phosphate <=> 5-O-(1-Carboxyvinyl)-3-phosphoshikimate. Phosphoenolpyruvate + Shikimate 3-phosphate <=> Orthophosphate + 5-O-(1-Carboxyvinyl)-3-phosphoshikimate (R03460, EC 2.5.1.19). Catalysed by 3-phosphoshikimate 1-carboxyvinyltransferase: aroA (FTO74_12040).
7. 5-O-(1-Carboxyvinyl)-3-phosphoshikimate <=> Chorismate. 5-O-(1-Carboxyvinyl)-3-phosphoshikimate <=> Chorismate + Orthophosphate (R01714, EC 4.2.3.5). Catalysed by chorismate synthase: aroC (FTO74_15275).

UDP-MurNAc biosynthesis, Fru-6P => UDP-MurNAc (module M00995, complete in this genome)
1. D-Fructose 6-phosphate <=> D-Glucosamine 6-phosphate. L-Glutamine + D-Fructose 6-phosphate <=> L-Glutamate + D-Glucosamine 6-phosphate (R00768, EC 2.6.1.16). Catalysed by glutamine---fructose-6-phosphate transaminase (isomerizing): glmS (FTO74_01885), FTO74_08770.
2. D-Glucosamine 6-phosphate <=> alpha-D-Glucosamine 1-phosphate. alpha-D-Glucosamine 1-phosphate <=> D-Glucosamine 6-phosphate (R02060, EC 5.4.2.10). Catalysed by phosphoglucosamine mutase: glmM (FTO74_18105).
3. alpha-D-Glucosamine 1-phosphate <=> N-Acetyl-alpha-D-glucosamine 1-phosphate. Acetyl-CoA + alpha-D-Glucosamine 1-phosphate <=> CoA + N-Acetyl-alpha-D-glucosamine 1-phosphate (R05332, EC 2.3.1.157). Catalysed by bifunctional UDP-N-acetylglucosamine pyrophosphorylase / glucosamine-1-phosphate N-acetyltransferase: glmU (FTO74_07655).
4. N-Acetyl-alpha-D-glucosamine 1-phosphate <=> UDP-N-acetyl-alpha-D-glucosamine. UTP + N-Acetyl-alpha-D-glucosamine 1-phosphate <=> Diphosphate + UDP-N-acetyl-alpha-D-glucosamine (R00416, EC 2.7.7.23). Catalysed by bifunctional UDP-N-acetylglucosamine pyrophosphorylase / glucosamine-1-phosphate N-acetyltransferase: glmU.
5. UDP-N-acetyl-alpha-D-glucosamine <=> UDP-N-acetyl-3-(1-carboxyvinyl)-D-glucosamine. Phosphoenolpyruvate + UDP-N-acetyl-alpha-D-glucosamine <=> UDP-N-acetyl-3-(1-carboxyvinyl)-D-glucosamine + Orthophosphate (R00660, EC 2.5.1.7). Catalysed by UDP-N-acetylglucosamine 1-carboxyvinyltransferase: murA (FTO74_16645).
6. UDP-N-acetyl-3-(1-carboxyvinyl)-D-glucosamine <=> UDP-N-acetylmuramate. UDP-N-acetylmuramate + NAD+ <=> UDP-N-acetyl-3-(1-carboxyvinyl)-D-glucosamine + NADH + H+ (R03191, EC 1.3.1.98). Catalysed by UDP-N-acetylmuramate dehydrogenase: FTO74_11990. Alternatively: UDP-N-acetylmuramate + NADP+ <=> UDP-N-acetyl-3-(1-carboxyvinyl)-D-glucosamine + NADPH + H+ (R03192, EC 1.3.1.98). Catalysed by UDP-N-acetylmuramate dehydrogenase: FTO74_11990.

Methylcitrate cycle (module M00982, complete in this genome)
1. Oxaloacetate + Propanoyl-CoA <=> 2-Methylcitrate. 2-Methylcitrate + CoA <=> Propanoyl-CoA + Oxaloacetate + H2O (R00931, EC 2.3.3.5). Catalysed by 2-methylcitrate synthase: prpC (FTO74_17160), FTO74_17190.
2. 2-Methylcitrate <=> 2-Methyl-trans-aconitate. Reaction R11263. No gene is listed for this step.
3. 2-Methyl-trans-aconitate <=> (Z)-But-2-ene-1,2,3-tricarboxylate. Reaction R11264. No gene is listed for this step.
* Alternative to steps 2-3: 2-Methylcitrate <=> (Z)-But-2-ene-1,2,3-tricarboxylate. 2-Methylcitrate <=> (Z)-But-2-ene-1,2,3-tricarboxylate + H2O (R04424, EC 4.2.1.79). Catalysed by 2-methylcitrate dehydratase: FTO74_17155.
4. (Z)-But-2-ene-1,2,3-tricarboxylate <=> (2S,3R)-3-Hydroxybutane-1,2,3-tricarboxylate. (2S,3R)-3-Hydroxybutane-1,2,3-tricarboxylate <=> (Z)-But-2-ene-1,2,3-tricarboxylate + H2O (R04425, EC 4.2.1.99). Catalysed by aconitate hydratase A / 2-methylisocitrate dehydratase: FTO74_00765.
5. (2S,3R)-3-Hydroxybutane-1,2,3-tricarboxylate <=> Succinate. (2S,3R)-3-Hydroxybutane-1,2,3-tricarboxylate <=> Pyruvate + Succinate (R00409, EC 4.1.3.30). Catalysed by methylisocitrate lyase: prpB (FTO74_17165).
6. Succinate <=> Fumarate. Quinone + Succinate <=> Hydroquinone + Fumarate (R02164, EC 1.3.5.1). Catalysed by succinate dehydrogenase flavoprotein subunit: sdhA (FTO74_12275); succinate dehydrogenase iron-sulfur subunit: sdhB (FTO74_12280); succinate dehydrogenase cytochrome b subunit: FTO74_12270.
7. Fumarate <=> (S)-Malate. (S)-Malate <=> Fumarate + H2O (R01082, EC 4.2.1.2). Catalysed by fumarate hydratase, class I: FTO74_03200; fumarate hydratase, class II: fumC (FTO74_09570).
8. (S)-Malate <=> Oxaloacetate. (S)-Malate + NAD+ <=> Oxaloacetate + NADH + H+ (R00342, EC 1.1.1.37). Catalysed by malate dehydrogenase: mdh (FTO74_12300).

Ornithine biosynthesis, glutamate => ornithine (module M00028, complete in this genome)
1. L-Glutamate <=> N-Acetyl-L-glutamate. Acetyl-CoA + L-Glutamate <=> CoA + N-Acetyl-L-glutamate (R00259, EC 2.3.1.1). Catalysed by amino-acid N-acetyltransferase: FTO74_06935; glutamate N-acetyltransferase / amino-acid N-acetyltransferase: argJ (FTO74_06860).
2. N-Acetyl-L-glutamate <=> N-Acetyl-L-glutamate 5-phosphate. ATP + N-Acetyl-L-glutamate <=> ADP + N-Acetyl-L-glutamate 5-phosphate (R02649, EC 2.7.2.8). Catalysed by acetylglutamate kinase: argB (FTO74_06960).
3. N-Acetyl-L-glutamate 5-phosphate <=> N-Acetyl-L-glutamate 5-semialdehyde. N-Acetyl-L-glutamate 5-semialdehyde + Orthophosphate + NADP+ <=> N-Acetyl-L-glutamate 5-phosphate + NADPH + H+ (R03443, EC 1.2.1.38). Catalysed by N-acetyl-gamma-glutamyl-phosphate reductase: argC (FTO74_06965).
4. N-Acetyl-L-glutamate 5-semialdehyde <=> N-Acetylornithine. N-Acetylornithine + 2-Oxoglutarate <=> N-Acetyl-L-glutamate 5-semialdehyde + L-Glutamate (R02283, EC 2.6.1.11). Catalysed by acetylornithine/N-succinyldiaminopimelate aminotransferase: FTO74_06955.
5. N-Acetylornithine <=> L-Ornithine. N-Acetylornithine + H2O <=> Acetate + L-Ornithine (R00669, EC 3.5.1.16). Catalysed by acetylornithine deacetylase: FTO74_09275. Alternatively: N-Acetylornithine + L-Glutamate <=> L-Ornithine + N-Acetyl-L-glutamate (R02282, EC 2.3.1.35). Catalysed by glutamate N-acetyltransferase / amino-acid N-acetyltransferase: argJ.

Glycolysis, core module involving three-carbon compounds (module M00002, complete in this genome)
1. Glycerone phosphate <=> D-Glyceraldehyde 3-phosphate. D-Glyceraldehyde 3-phosphate <=> Glycerone phosphate (R01015, EC 5.3.1.1). Catalysed by triosephosphate isomerase (TIM): FTO74_16615.
2. D-Glyceraldehyde 3-phosphate <=> 3-Phospho-D-glyceroyl phosphate. D-Glyceraldehyde 3-phosphate + Orthophosphate + NAD+ <=> 3-Phospho-D-glyceroyl phosphate + NADH + H+ (R01061, EC 1.2.1.12). Catalysed by glyceraldehyde 3-phosphate dehydrogenase (phosphorylating): gap (FTO74_16595).
3. 3-Phospho-D-glyceroyl phosphate <=> 3-Phospho-D-glycerate. ATP + 3-Phospho-D-glycerate <=> ADP + 3-Phospho-D-glyceroyl phosphate (R01512, EC 2.7.2.3). Catalysed by phosphoglycerate kinase: FTO74_16610.
4. 3-Phospho-D-glycerate <=> 2-Phospho-D-glycerate. 2-Phospho-D-glycerate <=> 3-Phospho-D-glycerate (R01518, EC 5.4.2.12). Catalysed by 2,3-bisphosphoglycerate-independent phosphoglycerate mutase: FTO74_08895.
5. 2-Phospho-D-glycerate <=> Phosphoenolpyruvate. 2-Phospho-D-glycerate <=> Phosphoenolpyruvate + H2O (R00658, EC 4.2.1.11). Catalysed by enolase 1/2/3: eno (FTO74_08890).
6. Phosphoenolpyruvate <=> Pyruvate. ATP + Pyruvate <=> ADP + Phosphoenolpyruvate (R00200, EC 2.7.1.40). Catalysed by pyruvate kinase: pyk (FTO74_15605).
